A KEGG organism pathway
Organism: Aliarcobacter lanthieri (Prokaryotes > Bacteria > Campylobacterota > Aliarcobacter) (part 5 of 5)
Derived from the reference map by orthology, which does not show that the pathway is active here.

Further reactions:
  Dimethylallyl diphosphate <=> tRNA containing 6-isopentenyladenosine. Dimethylallyl diphosphate + tRNA adenine <=> Diphosphate + tRNA containing 6-isopentenyladenosine (R01122, EC 2.5.1.75). Catalysed by tRNA dimethylallyltransferase: miaA (ALANTH_0081).
  D-Fructose 1-phosphate <=> Glycerone phosphate. D-Fructose 1-phosphate <=> Glycerone phosphate + D-Glyceraldehyde (R02568, EC 4.1.2.13). Catalysed by fructose-bisphosphate aldolase, class II: fbaA.
  CTP <=> CMP. CTP + H2O <=> CMP + Diphosphate (R00515, EC 3.6.1.-). Catalysed by nucleoside triphosphate pyrophosphatase: maf (ALANTH_2075).
  CMP <=> Cytidine. CMP + H2O <=> Cytidine + Orthophosphate (R00511, EC 3.1.3.5). Catalysed by 5'/3'-nucleotidase: umpG.
  Cytidine <=> Cytosine. Cytidine + Orthophosphate <=> Cytosine + alpha-D-Ribose 1-phosphate (R02296, EC 2.4.2.2). Catalysed by purine/pyrimidine-nucleoside phosphorylase: ALANTH_0733.
  dUDP <=> dUMP. ATP + dUMP <=> ADP + dUDP (R02098, EC 2.7.4.9). Catalysed by dTMP kinase: tmk.
  dUMP <=> dCMP. dCMP + H2O <=> dUMP + Ammonia (R01663, EC 3.5.4.12). Catalysed by dCMP deaminase: ALANTH_0043.
  dUTP <=> UTP. UTP + Formate <=> dUTP + CO2 + H2O (R11635, EC 1.1.98.6). Catalysed by ribonucleoside-triphosphate reductase (formate): nrdD2.
  CTP <=> dCTP. CTP + Formate <=> dCTP + CO2 + H2O (R11636, EC 1.1.98.6). Catalysed by ribonucleoside-triphosphate reductase (formate): nrdD2.
  L-Serine <=> 5,10-Methylenetetrahydromethanopterin. L-Serine + 5,6,7,8-Tetrahydromethanopterin <=> 5,10-Methylenetetrahydromethanopterin + Glycine + H2O (R09099, EC 2.1.2.1). Catalysed by glycine hydroxymethyltransferase: glyA.
  Chitobiose <=> N-Acetyl-D-glucosamine. Chitobiose + H2O <=> 2 N-Acetyl-D-glucosamine (R00022, EC 3.2.1.52). Catalysed by beta-N-acetylhexosaminidase: ALANTH_0995.
  Uroporphyrinogen I <=> Coproporphyrinogen I. Uroporphyrinogen I <=> Coproporphyrinogen I + 4 CO2 (R04972, EC 4.1.1.37). Catalysed by uroporphyrinogen decarboxylase: hemE.
  Hydroxyproline <=> L-1-Pyrroline-3-hydroxy-5-carboxylate. Hydroxyproline + NAD+ <=> L-1-Pyrroline-3-hydroxy-5-carboxylate + NADH + H+ (R03291, EC 1.5.1.2). Catalysed by pyrroline-5-carboxylate reductase: proC.
  Hydroxyproline <=> L-1-Pyrroline-3-hydroxy-5-carboxylate. Hydroxyproline + NADP+ <=> L-1-Pyrroline-3-hydroxy-5-carboxylate + NADPH + H+ (R03293, EC 1.5.1.2). Catalysed by pyrroline-5-carboxylate reductase: proC.
  alpha-D-Ribose 1-phosphate <=> D-Ribose 5-phosphate (R01057, EC 5.4.2.2). Catalysed by phosphomannomutase / phosphoglucomutase: ALANTH_0801.
  UMP <=> UTP. UTP + H2O <=> UMP + Diphosphate (R00662, EC 3.6.1.-). Catalysed by nucleoside triphosphate pyrophosphatase: maf.
  UMP <=> Uridine. UMP + H2O <=> Uridine + Orthophosphate (R00963, EC 3.1.3.5). Catalysed by 5'/3'-nucleotidase: umpG.
  Thiamin diphosphate <=> Thiamin triphosphate. Thiamin diphosphate + ADP <=> Thiamin triphosphate + AMP (R11319, EC 2.7.4.3). Catalysed by adenylate kinase: adk2, adk1.
  Inositol 1-phosphate <=> myo-Inositol. Inositol 1-phosphate + H2O <=> myo-Inositol + Orthophosphate (R01185, EC 3.1.3.25). Catalysed by myo-inositol-1(or 4)-monophosphatase: suhB, ALANTH_1775.
  2-Polyprenyl-6-methoxy-1,4-benzoquinone <=> 2-Polyprenyl-3-methyl-6-methoxy-1,4-benzoquinone. 2-Polyprenyl-6-methoxy-1,4-benzoquinone + S-Adenosyl-L-methionine <=> 2-Polyprenyl-3-methyl-6-methoxy-1,4-benzoquinone + S-Adenosyl-L-homocysteine (R08774). Catalysed by demethylmenaquinone methyltransferase / 2-methoxy-6-polyprenyl-1,4-benzoquinol methylase: ubiE.
  Carboxynorspermidine <=> Norspermidine. Carboxynorspermidine <=> Norspermidine + CO2 (R09082, EC 4.1.1.96). Catalysed by carboxynorspermidine decarboxylase: nspC (ALANTH_1723).
  meso-2,6-Diaminoheptanedioate <=> UDP-N-acetylmuramoyl-L-alanyl-gamma-D-glutamyl-meso-2,6-diaminopimelate. ATP + UDP-N-acetylmuramoyl-L-alanyl-D-glutamate + meso-2,6-Diaminoheptanedioate <=> ADP + Orthophosphate + UDP-N-acetylmuramoyl-L-alanyl-gamma-D-glutamyl-meso-2,6-diaminopimelate (R02788, EC 6.3.2.13). Catalysed by UDP-N-acetylmuramoyl-L-alanyl-D-glutamate--2,6-diaminopimelate ligase: murE (ALANTH_0556).
  UDP-N-acetylmuramoyl-L-alanyl-gamma-D-glutamyl-meso-2,6-diaminopimelate <=> UDP-N-acetylmuramoyl-L-alanyl-D-glutamyl-6-carboxy-L-lysyl-D-alanyl-D-alanine. ATP + UDP-N-acetylmuramoyl-L-alanyl-gamma-D-glutamyl-meso-2,6-diaminopimelate + D-Alanyl-D-alanine <=> ADP + Orthophosphate + UDP-N-acetylmuramoyl-L-alanyl-D-glutamyl-6-carboxy-L-lysyl-D-alanyl-D-alanine (R04617, EC 6.3.2.10). Catalysed by UDP-N-acetylmuramoyl-tripeptide--D-alanyl-D-alanine ligase: murF (ALANTH_0741).
  UDP-N-acetylmuramoyl-L-alanyl-D-glutamyl-6-carboxy-L-lysyl-D-alanyl-D-alanine <=> Undecaprenyl-diphospho-N-acetylmuramoyl-L-alanyl-D-glutamyl-meso-2,6-diaminopimeloyl-D-alanyl-D-alanine. UDP-N-acetylmuramoyl-L-alanyl-D-glutamyl-6-carboxy-L-lysyl-D-alanyl-D-alanine + di-trans,poly-cis-Undecaprenyl phosphate <=> UMP + Undecaprenyl-diphospho-N-acetylmuramoyl-L-alanyl-D-glutamyl-meso-2,6-diaminopimeloyl-D-alanyl-D-alanine (R05630, EC 2.7.8.13). Catalysed by phospho-N-acetylmuramoyl-pentapeptide-transferase: mraY (ALANTH_1826).
  Undecaprenyl-diphospho-N-acetylmuramoyl-L-alanyl-D-glutamyl-meso-2,6-diaminopimeloyl-D-alanyl-D-alanine <=> Undecaprenyl-diphospho-N-acetylmuramoyl-(N-acetylglucosamine)-L-alanyl-D-glutamyl-meso-2,6-diaminopimeloyl-D-alanyl-D-alanine. Undecaprenyl-diphospho-N-acetylmuramoyl-L-alanyl-D-glutamyl-meso-2,6-diaminopimeloyl-D-alanyl-D-alanine + UDP-N-acetyl-alpha-D-glucosamine <=> Undecaprenyl-diphospho-N-acetylmuramoyl-(N-acetylglucosamine)-L-alanyl-D-glutamyl-meso-2,6-diaminopimeloyl-D-alanyl-D-alanine + UDP (R05032, EC 2.4.1.227). Catalysed by UDP-N-acetylglucosamine--N-acetylmuramyl-(pentapeptide) pyrophosphoryl-undecaprenol N-acetylglucosamine transferase: murG (ALANTH_1836).
  O-Succinyl-L-homoserine <=> 2-Oxobutanoate. O-Succinyl-L-homoserine + H2O <=> 2-Oxobutanoate + Succinate + Ammonia (R00999, EC 2.5.1.48). Catalysed by cystathionine gamma-synthase: ALANTH_0677.
  O-Succinyl-L-homoserine <=> L-Homocysteine. O-Succinyl-L-homoserine + Hydrogen sulfide <=> L-Homocysteine + Succinate (R01288, EC 2.5.1.48). Catalysed by cystathionine gamma-synthase: ALANTH_0677.
  3-Hydroxyanthranilate <=> Cinnavalininate. 2 3-Hydroxyanthranilate + 4 Oxygen <=> Cinnavalininate + 2 Superoxide + 2 Hydrogen peroxide + 2 H+ (R02670, EC 1.11.1.6). Catalysed by catalase: katA (ALANTH_1613).
  Nicotinate D-ribonucleotide <=> Nicotinate D-ribonucleoside. Nicotinate D-ribonucleotide + H2O <=> Nicotinate D-ribonucleoside + Orthophosphate (R03346, EC 3.1.3.5). Catalysed by 5'/3'-nucleotidase: umpG.
  NAD+ <=> NADP+. ATP + NAD+ <=> ADP + NADP+ (R00104, EC 2.7.1.23). Catalysed by NAD+ kinase: ppnK (ALANTH_1911).
  dGDP <=> dGTP. dGTP + Pyruvate <=> dGDP + Phosphoenolpyruvate (R01858, EC 2.7.1.40). Catalysed by pyruvate kinase: pykF.
  dGDP <=> dGMP. ATP + dGMP <=> ADP + dGDP (R02090, EC 2.7.4.8). Catalysed by guanylate kinase: gmk.
  L-Alanine <=> D-Alanine (R00401, EC 5.1.1.1). Catalysed by alanine racemase: alr (ALANTH_0783).
  Formate <=> CO2. Formate + NAD+ <=> H+ + CO2 + NADH (R00519, EC 1.17.1.9). Catalysed by formate dehydrogenase major subunit: fdhN (ALANTH_1566), fdhNc (ALANTH_1581); formate dehydrogenase iron-sulfur subunit: fdhGIII1 (ALANTH_1565), fdhGIII2 (ALANTH_1580).
  Indole <=> L-Tryptophan. L-Serine + Indole <=> L-Tryptophan + H2O (R00674, EC 4.2.1.20). Catalysed by tryptophan synthase alpha chain: trpA; tryptophan synthase beta chain: trpB1, trpB2.
  Pyridoxal phosphate <=> Pyridoxamine phosphate. Pyridoxamine phosphate + H2O + Oxygen <=> Pyridoxal phosphate + Ammonia + Hydrogen peroxide (R00277, EC 1.4.3.5). Catalysed by pyridoxamine 5'-phosphate oxidase: pdxH.
  O-Phospho-L-serine <=> L-Cysteine. O-Phospho-L-serine + Hydrogen sulfide <=> L-Cysteine + Orthophosphate (R07274, EC 2.5.1.47). Catalysed by cysteine synthase: cysK.
  Thiamine <=> 5-(2-Hydroxyethyl)-4-methylthiazole + 4-Amino-5-hydroxymethyl-2-methylpyrimidine. Thiamine + H2O <=> 4-Amino-5-hydroxymethyl-2-methylpyrimidine + 5-(2-Hydroxyethyl)-4-methylthiazole + H+ (R02133, EC 3.5.99.2). Catalysed by thiaminase (transcriptional activator TenA): ALANTH_0166.
  4-Amino-5-aminomethyl-2-methylpyrimidine <=> 4-Amino-5-hydroxymethyl-2-methylpyrimidine. 4-Amino-5-aminomethyl-2-methylpyrimidine + H2O <=> 4-Amino-5-hydroxymethyl-2-methylpyrimidine + Ammonia (R09993, EC 3.5.99.2). Catalysed by thiaminase (transcriptional activator TenA): ALANTH_0166.
  Thymine <=> Thymidine. Thymidine + Orthophosphate <=> Thymine + 2-Deoxy-D-ribose 1-phosphate (R01570, EC 2.4.2.2). Catalysed by purine/pyrimidine-nucleoside phosphorylase: ALANTH_0733.
  dTTP <=> dTMP. dTTP + H2O <=> dTMP + Diphosphate (R11323, EC 3.6.1.-). Catalysed by nucleoside triphosphate pyrophosphatase: maf.
  Thymidine <=> dTMP. dTMP + H2O <=> Thymidine + Orthophosphate (R01569, EC 3.1.3.5). Catalysed by 5'/3'-nucleotidase: umpG.
  7,8-Diaminononanoate <=> 8-Amino-7-(carboxyamino)nonanoate. 7,8-Diaminononanoate + CO2 <=> 8-Amino-7-(carboxyamino)nonanoate (R12933, EC 6.3.3.3). Catalysed by dethiobiotin synthetase: bioD.
  Biotin <=> Biotinyl-5'-AMP. ATP + Biotin <=> Diphosphate + Biotinyl-5'-AMP (R01074, EC 6.3.4.15). Catalysed by BirA family transcriptional regulator, biotin operon repressor / biotin---[acetyl-CoA-carboxylase] ligase: birA (ALANTH_1674).
  Biotinyl-5'-AMP <=> Holo-[carboxylase]. Biotinyl-5'-AMP + Apo-[carboxylase] <=> AMP + Holo-[carboxylase] (R05145, EC 6.3.4.15). Catalysed by BirA family transcriptional regulator, biotin operon repressor / biotin---[acetyl-CoA-carboxylase] ligase: birA.
  HCO3- <=> CO2. HCO3- + H+ <=> CO2 + H2O (R10092, EC 4.2.1.1). Catalysed by carbonic anhydrase: canB (ALANTH_0304).
  O-Acetyl-L-serine <=> S-Sulfo-L-cysteine. O-Acetyl-L-serine + Thiosulfate <=> S-Sulfo-L-cysteine + Acetate (R03132, EC 2.5.1.144). Catalysed by S-sulfo-L-cysteine synthase (O-acetyl-L-serine-dependent): ALANTH_2235.
  Reduced FMN <=> Prenylated FMNH2. Dimethylallyl phosphate + Reduced FMN <=> Prenylated FMNH2 + Orthophosphate (R11225, EC 2.5.1.129). Catalysed by flavin prenyltransferase: ubiX.
  Molybdoenzyme molybdenum cofactor <=> Guanylyl molybdenum cofactor. Molybdoenzyme molybdenum cofactor + GTP <=> Guanylyl molybdenum cofactor + Diphosphate (R11581, EC 2.7.7.77). Catalysed by molybdenum cofactor guanylyltransferase: mobA (ALANTH_0187).
  Propanoate <=> Propanoyl-CoA. ATP + Propanoate + CoA <=> AMP + Diphosphate + Propanoyl-CoA (R00925, EC 6.2.1.1). Catalysed by acetyl-CoA synthetase: ALANTH_1850.
  Propanoate <=> Propanoyl phosphate. ATP + Propanoate <=> ADP + Propanoyl phosphate (R01353, EC 2.7.2.1). Catalysed by acetate kinase: ackA1, ackA2.
  myo-Inositol 4-phosphate <=> myo-Inositol. myo-Inositol 4-phosphate + H2O <=> myo-Inositol + Orthophosphate (R01186, EC 3.1.3.25). Catalysed by myo-inositol-1(or 4)-monophosphatase: suhB, ALANTH_1775.
  Carboxyspermidine <=> Spermidine. Carboxyspermidine <=> Spermidine + CO2 (R09081, EC 4.1.1.96). Catalysed by carboxynorspermidine decarboxylase: nspC.
  Spermidine <=> 1,3-Diaminopropane + 4-Aminobutyraldehyde. Spermidine + Oxygen + H2O <=> 1,3-Diaminopropane + 4-Aminobutyraldehyde + Hydrogen peroxide (R01914, EC 1.5.99.6). Catalysed by spermidine dehydrogenase: ALANTH_2065.
  Spermidine <=> 1,3-Diaminopropane + 4-Aminobutyraldehyde. Spermidine + Acceptor + H2O <=> 1,3-Diaminopropane + 4-Aminobutyraldehyde + Reduced acceptor (R01915, EC 1.5.99.6). Catalysed by spermidine dehydrogenase: ALANTH_2065.
  Agmatine <=> N1-[(S)-3-amino-3-carboxypropyl]agmatine. N1-[(S)-3-amino-3-carboxypropyl]agmatine + NADP+ + H2O <=> Agmatine + L-Aspartate 4-semialdehyde + NADPH + H+ (R13291, EC 1.5.1.55). Catalysed by carboxyaminopropylagmatine dehydrogenase: ALANTH_1724.
  N1-[(S)-3-amino-3-carboxypropyl]agmatine <=> N1-(3-Aminopropyl)agmatine. N1-[(S)-3-amino-3-carboxypropyl]agmatine <=> N1-(3-Aminopropyl)agmatine + CO2 (R13284, EC 4.1.1.127). Catalysed by carboxyaminopropylagmatine decarboxylase: nspC.
  3'-Phosphoadenylyl sulfate <=> Adenylyl sulfate. 3'-Phosphoadenylyl sulfate + H2O <=> Adenylyl sulfate + Orthophosphate (R00508, EC 3.1.3.7). Catalysed by bifunctional oligoribonuclease and PAP phosphatase NrnA: nrnA (ALANTH_2001).
  Parapyruvate <=> Pyruvate. Parapyruvate <=> 2 Pyruvate (R00008, EC 4.1.3.17). Catalysed by 4-hydroxy-4-methyl-2-oxoglutarate aldolase: ALANTH_2115.
  UDP-L-arabinose <=> UDP-L-arabinofuranose (R09009, EC 5.4.99.9). Catalysed by UDP-galactopyranose mutase: ALANTH_2123.
  sn-Glycerol 3-phosphate <=> Glycerone phosphate. sn-Glycerol 3-phosphate + NAD+ <=> Glycerone phosphate + NADH + H+ (R00842, EC 1.1.1.94). Catalysed by glycerol-3-phosphate dehydrogenase (NAD(P)+): gpsA (ALANTH_0033).
  sn-Glycerol 3-phosphate <=> Glycerone phosphate. sn-Glycerol 3-phosphate + NADP+ <=> Glycerone phosphate + NADPH + H+ (R00844, EC 1.1.1.94). Catalysed by glycerol-3-phosphate dehydrogenase (NAD(P)+): gpsA.
  sn-Glycerol 3-phosphate <=> 1-Acyl-sn-glycerol 3-phosphate. Acyl phosphate + sn-Glycerol 3-phosphate <=> 1-Acyl-sn-glycerol 3-phosphate + Orthophosphate (R12241, EC 2.3.1.275). Catalysed by acyl phosphate:glycerol-3-phosphate acyltransferase: plsY (ALANTH_2004).
  1-Organyl-2-lyso-sn-glycero-3-phosphocholine <=> 1-Radyl-2-acyl-sn-glycero-3-phosphocholine. 1-Radyl-2-acyl-sn-glycero-3-phosphocholine + H2O <=> 1-Organyl-2-lyso-sn-glycero-3-phosphocholine + Carboxylate (R07387, EC 3.1.1.4). Catalysed by phospholipase A1/A2: pldA.
  1,2-Diacyl-sn-glycerol <=> Phosphatidate. ATP + 1,2-Diacyl-sn-glycerol <=> ADP + Phosphatidate (R02240, EC 2.7.1.107). Catalysed by diacylglycerol kinase (ATP): dgkA (ALANTH_1749).
  1-Aminocyclopropane-1-carboxylate <=> 2-Oxobutanoate. 1-Aminocyclopropane-1-carboxylate + H2O <=> 2-Oxobutanoate + Ammonia (R00997, EC 3.5.99.7). Catalysed by 1-aminocyclopropane-1-carboxylate deaminase: acd (ALANTH_0433).
  CDP-diacylglycerol <=> Phosphatidylglycerophosphate. CDP-diacylglycerol + sn-Glycerol 3-phosphate <=> CMP + Phosphatidylglycerophosphate (R01801, EC 2.7.8.5). Catalysed by CDP-diacylglycerol---glycerol-3-phosphate 3-phosphatidyltransferase: pgsA (ALANTH_1035).
  Phosphatidylglycerophosphate <=> Phosphatidylglycerol. Phosphatidylglycerophosphate + H2O <=> Phosphatidylglycerol + Orthophosphate (R02029, EC 3.1.3.27). Catalysed by phosphatidylglycerophosphatase A: pgpA (ALANTH_0138); phosphatidylglycerophosphatase B: ALANTH_2008.
  D-Glucose 6-phosphate <=> D-Fructose 6-phosphate (R00771, EC 5.3.1.9). Catalysed by glucose-6-phosphate isomerase: pgi.
  Cys-Gly <=> Glycine + L-Cysteine. Cys-Gly + H2O <=> L-Cysteine + Glycine (R00899, EC 3.4.11.1, 3.4.13.-). Catalysed by leucyl aminopeptidase: ALANTH_0684; dipeptidase D: pepD (ALANTH_1371).
  R-S-Cysteinylglycine <=> S-Substituted L-cysteine. R-S-Cysteinylglycine + H2O <=> S-Substituted L-cysteine + Glycine (R04951, EC 3.4.11.1, 3.4.13.-). Catalysed by leucyl aminopeptidase: ALANTH_0684; dipeptidase D: pepD.
  L-Fuculose 1-phosphate <=> Glycerone phosphate. L-Fuculose 1-phosphate <=> Glycerone phosphate + (S)-Lactaldehyde (R02262, EC 4.1.2.17). Catalysed by L-fuculose-phosphate aldolase: ALANTH_0974.
  Nitroalkane <=> Nitrite. Ethylnitronate + Oxygen + Reduced FMN <=> Acetaldehyde + Nitrite + FMN + H2O (R00025, EC 1.13.12.16). Catalysed by nitronate monooxygenase: npd (ALANTH_0657).
  4-Carboxy-4-hydroxy-2-oxoadipate <=> Oxaloacetate. 4-Carboxy-4-hydroxy-2-oxoadipate <=> Oxaloacetate + Pyruvate (R00350, EC 4.1.3.17). Catalysed by 4-hydroxy-4-methyl-2-oxoglutarate aldolase: ALANTH_2115.
  L-Asparagine <=> L-Aspartate. L-Asparagine + H2O <=> L-Aspartate + Ammonia (R00485, EC 3.5.1.1). Catalysed by L-asparaginase: ALANTH_1654.
  L-Asparagine <=> L-Aspartate. ATP + L-Aspartate + L-Glutamine + H2O <=> AMP + Diphosphate + L-Asparagine + L-Glutamate (R00578, EC 6.3.5.4). Catalysed by asparagine synthase (glutamine-hydrolysing): asnB (ALANTH_0049).
  ITP <=> IMP. ITP + H2O <=> IMP + Diphosphate (R00720, EC 3.6.1.66). Catalysed by XTP/dITP diphosphohydrolase: ALANTH_0612.
  ITP <=> IDP. ATP + IDP <=> ADP + ITP (R00722, EC 2.7.4.6). Catalysed by nucleoside-diphosphate kinase: ndk.
  O-Acetyl-L-homoserine <=> L-Homocysteine. O-Acetyl-L-homoserine + Hydrogen sulfide <=> L-Homocysteine + Acetate (R01287, EC 2.5.1.49). Catalysed by O-acetylhomoserine (thiol)-lyase: metY.
  2-Oxosuccinamate <=> Oxaloacetate. 2-Oxosuccinamate + H2O <=> Oxaloacetate + Ammonia (R00348, EC 3.5.1.3). Catalysed by omega-amidase: ALANTH_1452.
  Acyl-[acyl-carrier protein] <=> trans-2,3-Dehydroacyl-[acyl-carrier protein]. Acyl-[acyl-carrier protein] + NADP+ <=> trans-2,3-Dehydroacyl-[acyl-carrier protein] + NADPH + H+ (R01404, EC 1.3.1.10). Catalysed by enoyl-[acyl-carrier protein] reductase I: fabI.
  Deoxycytidine <=> dCMP. dCMP + H2O <=> Deoxycytidine + Orthophosphate (R01664, EC 3.1.3.5). Catalysed by 5'/3'-nucleotidase: umpG.
  Pyridoxal <=> Pyridoxamine. Pyridoxamine + H2O + Oxygen <=> Pyridoxal + Ammonia + Hydrogen peroxide (R01710, EC 1.4.3.5). Catalysed by pyridoxamine 5'-phosphate oxidase: pdxH.
  Pyridoxal <=> Pyridoxine. Pyridoxine + Oxygen <=> Pyridoxal + Hydrogen peroxide (R01711, EC 1.4.3.5). Catalysed by pyridoxamine 5'-phosphate oxidase: pdxH.
  (R)-S-Lactoylglutathione <=> (R)-Lactate. (R)-S-Lactoylglutathione + H2O <=> Glutathione + (R)-Lactate (R01736, EC 3.1.2.6). Catalysed by hydroxyacylglutathione hydrolase: ALANTH_1360.
  O-Acetyl-L-homoserine <=> L-Homoserine. Acetyl-CoA + L-Homoserine <=> CoA + O-Acetyl-L-homoserine (R01776, EC 2.3.1.31). Catalysed by homoserine O-acetyltransferase/O-succinyltransferase: metX.
  O-Acetyl-L-homoserine <=> L-Homocysteine. O-Acetyl-L-homoserine + Thiosulfate + Thioredoxin + H+ <=> L-Homocysteine + Sulfite + Thioredoxin disulfide + Acetate (R02026). Catalysed by cystathionine gamma-synthase: ALANTH_0677; O-acetylhomoserine (thiol)-lyase: metY.
  Arachidonate <=> Phosphatidylcholine. Phosphatidylcholine + H2O <=> 1-Acyl-sn-glycero-3-phosphocholine + Arachidonate (R01317, EC 3.1.1.4). Catalysed by phospholipase A1/A2: pldA.
  Nicotinamide-beta-riboside <=> Nicotinamide D-ribonucleotide. Nicotinamide D-ribonucleotide + H2O <=> Nicotinamide-beta-riboside + Orthophosphate (R02323, EC 3.1.3.5). Catalysed by 5'/3'-nucleotidase: umpG.
  Nicotinamide D-ribonucleotide <=> NAD+. ATP + Nicotinamide D-ribonucleotide <=> Diphosphate + NAD+ (R00137, EC 2.7.7.18). Catalysed by nicotinate-nucleotide adenylyltransferase: nadD.
  Nicotinamide D-ribonucleotide <=> Nicotinate D-ribonucleotide. Nicotinamide D-ribonucleotide + H2O <=> Nicotinate D-ribonucleotide + Ammonia (R02322, EC 3.5.1.42). Catalysed by nicotinamide-nucleotide amidase: pncC (ALANTH_0550).
  Deoxyuridine <=> dUMP. dUMP + H2O <=> Deoxyuridine + Orthophosphate (R02102, EC 3.1.3.5). Catalysed by 5'/3'-nucleotidase: umpG.
  beta-D-Fructose 6-phosphate <=> alpha-D-Glucose 6-phosphate. alpha-D-Glucose 6-phosphate <=> beta-D-Fructose 6-phosphate (R02740, EC 5.3.1.9). Catalysed by glucose-6-phosphate isomerase: pgi.
  3-Oxoacyl-[acyl-carrier protein] <=> (3R)-3-Hydroxyacyl-[acyl-carrier protein]. (3R)-3-Hydroxyacyl-[acyl-carrier protein] + NADP+ <=> 3-Oxoacyl-[acyl-carrier protein] + NADPH + H+ (R02767, EC 1.1.1.100). Catalysed by 3-oxoacyl-[acyl-carrier protein] reductase: fabG, ALANTH_2126.
  (3R)-3-Hydroxyacyl-[acyl-carrier protein] <=> trans-2,3-Dehydroacyl-[acyl-carrier protein]. (3R)-3-Hydroxyacyl-[acyl-carrier protein] <=> trans-2,3-Dehydroacyl-[acyl-carrier protein] + H2O (R10208, EC 4.2.1.59). Catalysed by 3-hydroxyacyl-[acyl-carrier-protein] dehydratase: fabZ.
  UDP-N-acetylmuramoyl-L-alanine <=> UDP-N-acetylmuramoyl-L-alanyl-D-glutamate. ATP + UDP-N-acetylmuramoyl-L-alanine + D-Glutamate <=> ADP + Orthophosphate + UDP-N-acetylmuramoyl-L-alanyl-D-glutamate (R02783, EC 6.3.2.9). Catalysed by UDP-N-acetylmuramoylalanine--D-glutamate ligase: murD (ALANTH_1825).
  UDP-N-acetylmuramoyl-L-alanyl-gamma-D-glutamyl-L-lysine <=> UDPMurNAc(oyl-L-Ala-D-gamma-Glu-L-Lys-D-Ala-D-Ala). ATP + UDP-N-acetylmuramoyl-L-alanyl-gamma-D-glutamyl-L-lysine + D-Alanyl-D-alanine <=> ADP + Orthophosphate + UDPMurNAc(oyl-L-Ala-D-gamma-Glu-L-Lys-D-Ala-D-Ala) (R04573, EC 6.3.2.10). Catalysed by UDP-N-acetylmuramoyl-tripeptide--D-alanyl-D-alanine ligase: murF.
  UDPMurNAc(oyl-L-Ala-D-gamma-Glu-L-Lys-D-Ala-D-Ala) <=> MurAc(oyl-L-Ala-D-gamma-Glu-L-Lys-D-Ala-D-Ala)-diphospho-undecaprenol. UDPMurNAc(oyl-L-Ala-D-gamma-Glu-L-Lys-D-Ala-D-Ala) + di-trans,poly-cis-Undecaprenyl phosphate <=> UMP + MurAc(oyl-L-Ala-D-gamma-Glu-L-Lys-D-Ala-D-Ala)-diphospho-undecaprenol (R05629, EC 2.7.8.13). Catalysed by phospho-N-acetylmuramoyl-pentapeptide-transferase: mraY.
  MurAc(oyl-L-Ala-D-gamma-Glu-L-Lys-D-Ala-D-Ala)-diphospho-undecaprenol <=> Undecaprenyl-diphospho-N-acetylmuramoyl-(N-acetylglucosamine)-L-alanyl-gamma-D-glutamyl-L-lysyl-D-alanyl-D-alanine. MurAc(oyl-L-Ala-D-gamma-Glu-L-Lys-D-Ala-D-Ala)-diphospho-undecaprenol + UDP-N-acetyl-alpha-D-glucosamine <=> Undecaprenyl-diphospho-N-acetylmuramoyl-(N-acetylglucosamine)-L-alanyl-gamma-D-glutamyl-L-lysyl-D-alanyl-D-alanine + UDP (R05662, EC 2.4.1.227). Catalysed by UDP-N-acetylglucosamine--N-acetylmuramyl-(pentapeptide) pyrophosphoryl-undecaprenol N-acetylglucosamine transferase: murG.
  XTP <=> Xanthosine 5'-phosphate. XTP + H2O <=> Xanthosine 5'-phosphate + Diphosphate (R02720, EC 3.6.1.66). Catalysed by XTP/dITP diphosphohydrolase: ALANTH_0612.
  Pantetheine <=> Pantetheine 4'-phosphate. ATP + Pantetheine <=> ADP + Pantetheine 4'-phosphate (R02971, EC 2.7.1.33). Catalysed by type III pantothenate kinase: coaX.
  UDP-N-acetylmuramoyl-L-alanine <=> UDP-N-acetylmuramate. ATP + UDP-N-acetylmuramate + L-Alanine <=> ADP + Orthophosphate + UDP-N-acetylmuramoyl-L-alanine (R03193, EC 6.3.2.8). Catalysed by UDP-N-acetylmuramate--alanine ligase: murC (ALANTH_0267).
  O-Acetyl-L-homoserine <=> L-Cystathionine. O-Acetyl-L-homoserine + L-Cysteine <=> L-Cystathionine + Acetate (R03217, EC 2.5.1.48). Catalysed by cystathionine gamma-synthase: ALANTH_0677.
  2',3'-Cyclic AMP <=> 3'-AMP. 2',3'-Cyclic AMP + H2O <=> 3'-AMP (R03537, EC 3.1.4.16). Catalysed by 2',3'-cyclic-nucleotide 2'-phosphodiesterase: ALANTH_0475.
  3'-AMP <=> Adenosine. 3'-AMP + H2O <=> Adenosine + Orthophosphate (R01562, EC 3.1.3.6). Catalysed by 5'/3'-nucleotidase: umpG.
  2',3'-Cyclic UMP <=> 3'-UMP. 2',3'-Cyclic UMP + H2O <=> 3'-UMP (R03538, EC 3.1.4.16). Catalysed by 2',3'-cyclic-nucleotide 2'-phosphodiesterase: ALANTH_0475.
  3'-UMP <=> Uridine. 3'-UMP + H2O <=> Uridine + Orthophosphate (R01877, EC 3.1.3.6). Catalysed by 5'/3'-nucleotidase: umpG.
  Carbamate <=> Carbamoyl phosphate. ATP + Carbamate <=> ADP + Carbamoyl phosphate (R01395, EC 6.3.5.5). Catalysed by carbamoyl-phosphate synthase large subunit: carB; carbamoyl-phosphate synthase small subunit: carA.
  D-Allose 6-phosphate <=> D-Allulose 6-phosphate (R09030, EC 5.3.1.6). Catalysed by ribose 5-phosphate isomerase B: rpiB.
  L-Selenocysteine <=> L-Alanine + Hydrogen selenide. L-Selenocysteine + Reduced acceptor <=> Hydrogen selenide + L-Alanine + Acceptor (R03599, EC 4.4.1.16). Catalysed by cysteine desulfurase / selenocysteine lyase: sufS (ALANTH_0631), ALANTH_2230.
  Hydrogen selenide <=> Selenophosphoric acid. ATP + Hydrogen selenide + H2O <=> AMP + Selenophosphoric acid + Orthophosphate (R03595, EC 2.7.9.3). Catalysed by selenide, water dikinase: selD (ALANTH_1582).
  Selenophosphoric acid <=> L-Selenocysteinyl-tRNA(Sec). L-Seryl-tRNA(Sec) + Selenophosphoric acid <=> L-Selenocysteinyl-tRNA(Sec) + Orthophosphate (R08219, EC 2.9.1.1). Catalysed by L-seryl-tRNA(Ser) seleniumtransferase: selA (ALANTH_1584).
  Linoleate <=> Phosphatidylcholine. Phosphatidylcholine + H2O <=> 1-Acyl-sn-glycero-3-phosphocholine + Linoleate (R07064, EC 3.1.1.4). Catalysed by phospholipase A1/A2: pldA.
  Glutaminyl-tRNA <=> L-Glutamyl-tRNA(Gln). Glutaminyl-tRNA + L-Glutamate + Orthophosphate + ADP <=> L-Glutamyl-tRNA(Gln) + L-Glutamine + ATP + H2O (R03905, EC 6.3.5.7). Catalysed by aspartyl-tRNA(Asn)/glutamyl-tRNA(Gln) amidotransferase subunit A: gatA (ALANTH_1376); aspartyl-tRNA(Asn)/glutamyl-tRNA(Gln) amidotransferase subunit B: gatB (ALANTH_0034); aspartyl-tRNA(Asn)/glutamyl-tRNA(Gln) amidotransferase subunit C: gatC (ALANTH_0263).
  2',3'-Cyclic CMP <=> 3'-CMP. 2',3'-Cyclic CMP + H2O <=> 3'-CMP (R03929, EC 3.1.4.16). Catalysed by 2',3'-cyclic-nucleotide 2'-phosphodiesterase: ALANTH_0475.
  3'-CMP <=> Cytidine. 3'-CMP + H2O <=> Cytidine + Orthophosphate (R02370, EC 3.1.3.6). Catalysed by 5'/3'-nucleotidase: umpG.
  L-Selenocysteine <=> L-Selenocystathionine. O-Phosphorylhomoserine + L-Selenocysteine <=> L-Selenocystathionine + Orthophosphate (R04944, EC 2.5.1.48). Catalysed by cystathionine gamma-synthase: ALANTH_0677.
  L-Selenocystathionine <=> Selenohomocysteine. L-Selenocystathionine + H2O <=> Selenohomocysteine + Ammonia + Pyruvate (R04941, EC 4.4.1.13). Catalysed by cysteine-S-conjugate beta-lyase: metC; cysteine-S-conjugate beta-lyase: ALANTH_0780.
  Selenohomocysteine <=> L-Selenomethionine. Selenohomocysteine + 5-Methyltetrahydropteroyltri-L-glutamate <=> L-Selenomethionine + Tetrahydropteroyltri-L-glutamate (R09365, EC 2.1.1.13, 2.1.1.14). Catalysed by 5-methyltetrahydrofolate--homocysteine methyltransferase: metH; 5-methyltetrahydropteroyltriglutamate--homocysteine methyltransferase: metE.
  L-Selenomethionine <=> Selenomethionyl-tRNA(Met). ATP + L-Selenomethionine + tRNA(Met) <=> AMP + Diphosphate + Selenomethionyl-tRNA(Met) (R04773, EC 6.1.1.10). Catalysed by methionyl-tRNA synthetase: metS (ALANTH_1320).
  L-Selenocysteine <=> L-Selenocystathionine. O-Succinyl-L-homoserine + L-Selenocysteine <=> L-Selenocystathionine + Succinate (R04946, EC 2.5.1.48). Catalysed by cystathionine gamma-synthase: ALANTH_0677.
  2',3'-Cyclic GMP <=> Guanosine 3'-phosphate. 2',3'-Cyclic GMP + H2O <=> Guanosine 3'-phosphate (R05135, EC 3.1.4.16). Catalysed by 2',3'-cyclic-nucleotide 2'-phosphodiesterase: ALANTH_0475.
  Guanosine 3'-phosphate <=> Guanosine. Guanosine 3'-phosphate + H2O <=> Guanosine + Orthophosphate (R02148, EC 3.1.3.6). Catalysed by 5'/3'-nucleotidase: umpG.
  1-(1-Alkenyl)-sn-glycero-3-phosphoethanolamine <=> O-1-Alk-1-enyl-2-acyl-sn-glycero-3-phosphoethanolamine. O-1-Alk-1-enyl-2-acyl-sn-glycero-3-phosphoethanolamine + H2O <=> 1-(1-Alkenyl)-sn-glycero-3-phosphoethanolamine + Carboxylate (R07379, EC 3.1.1.4). Catalysed by phospholipase A1/A2: pldA.
  (S)-2-Aminobutanoate <=> 2-Oxobutanoate. (S)-2-Aminobutanoate + 2-Oxoglutarate <=> 2-Oxobutanoate + L-Glutamate (R10991, EC 2.6.1.42). Catalysed by branched-chain amino acid aminotransferase: ilvE.
  H. pylori KDO2-lipid IVA <=> Stearoyl-KDO2-lipid IVA. Octadecanoyl-[acyl-carrier protein] + H. pylori KDO2-lipid IVA <=> Stearoyl-KDO2-lipid IVA + Acyl-carrier protein (R12193, EC 2.3.1.-). Catalysed by Kdo2-lipid IVA lauroyltransferase/acyltransferase: ALANTH_1771.
  Acyl-[acyl-carrier protein] <=> Acyl phosphate. Acyl-[acyl-carrier protein] + Orthophosphate <=> Acyl phosphate + Acyl-carrier protein (R12240, EC 2.3.1.274). Catalysed by phosphate acyltransferase: plsX (ALANTH_0347).
  Acyl-[acyl-carrier protein] + Malonyl-[acyl-carrier protein] <=> 3-Oxoacyl-[acyl-carrier protein] + CO2 + Acyl-carrier protein (R02768, EC 2.3.1.179). Catalysed by 3-oxoacyl-[acyl-carrier-protein] synthase II: fabF.

Other genes on the map:
  ccoN (ALANTH_2017): cytochrome c oxidase CcoNOPQ, cbb3-type, subunit I [K00404; EC 7.1.1.9]
  ccoO (ALANTH_2016): cytochrome c oxidase CcoNOPQ, cbb3-type, membrane-bound monoheme cytochrome c subunit II [K00405]
  ccoP (ALANTH_2014): cytochrome c oxidase CcoNOPQ, cbb3-type, membrane-bound monoheme cytochrome c subunit III [K00406]
  ccoQ (ALANTH_2015): cytochrome c oxidase CcoNOPQ, cbb3-type, subunit IV [K00407]
  petA (ALANTH_1971): ubiquinol cytochrome c oxidoreductase PetABC, [2Fe-2S] subunit [K00411; EC 7.1.1.8]
  petB (ALANTH_1972): ubiquinol cytochrome c oxidoreductase PetABC, cytochrome b subunit [K00412]
  petC (ALANTH_1973): ubiquinol cytochrome c oxidoreductase PetABC, membrane-bound cytochrome c subunit [K00413]
  atpB (ALANTH_1965): ATP synthase, F0 complex, a subunit [K02108]
  atpF (ALANTH_1670): ATP synthase, F0 complex, b subunit [K02109]
  atpF' (ALANTH_1671): ATP synthase, F0 complex, b' subunit [K02109]
  atpE (ALANTH_1675): ATP synthase, F0 complex, c subunit [K02110]
  atpA (ALANTH_1668): ATP synthase, F1 complex, alpha subunit [K02111; EC 7.1.2.2, 7.2.2.1]
  atpD (ALANTH_1666): ATP synthase, F1 complex, beta subunit [K02112; EC 7.1.2.2, 7.2.2.1]
  atpH (ALANTH_1669): ATP synthase, F1 complex, delta subunit [K02113]
  atpC (ALANTH_1665): ATP synthase, F1 complex, epsilon subunit [K02114]
  atpG (ALANTH_1667): ATP synthase, F1 complex, gamma subunit [K02115]
  waaC (ALANTH_1772): heptosyltransferase I [K02841; EC 2.4.99.23]
  waaF (ALANTH_1750): heptosyltransferase II [K02843; EC 2.4.99.24]
  ALANTH_1763: O-antigen ligase family protein [K02847; EC 2.4.99.26]
  ftsI (ALANTH_1838): cell division protein FtsI / penicillin-binding protein [K03587; EC 3.4.16.4]
  ndh (ALANTH_2152): NADH dehydrogenase [K03885; EC 1.6.5.9]
  pbpA (ALANTH_1829): penicillin-binding protein 1A [K05366; EC 2.4.99.28, 3.4.16.4]
  mrdA (ALANTH_1410): penicillin-binding protein 2 [K05515; EC 3.4.16.4]
  ALANTH_0153: D-alanyl-D-alanine carboxypeptidase, peptidase S11 family [K07258; EC 3.4.16.4]
  cccA1 (ALANTH_0565): periplasmic monoheme cytochrome c553 [K08738]
  cccA2 (ALANTH_0979): periplasmic monoheme cytochrome c553 [K08738]

Name of this pathway: Metabolic pathways - Aliarcobacter lanthieri
KEGG pathway alan01100

Modules complete in this genome:
  Lysine biosynthesis, DAP dehydrogenase pathway, aspartate => lysine (M00526)
  Valine/isoleucine biosynthesis, pyruvate => valine / 2-oxobutanoate => isoleucine (M00019)
  Cysteine biosynthesis, serine => cysteine (M00021)
  Shikimate pathway, phosphoenolpyruvate + erythrose-4P => chorismate (M00022)
  Tryptophan biosynthesis, chorismate => tryptophan (M00023)
  Histidine biosynthesis, PRPP => histidine (M00026)
  Ornithine biosynthesis, glutamate => ornithine (M00028)
  Adenine ribonucleotide biosynthesis, IMP => ADP,ATP (M00049)
  Guanine ribonucleotide biosynthesis, IMP => GDP,GTP (M00050)
  Pyrimidine ribonucleotide biosynthesis, UMP => UDP/UTP,CDP/CTP (M00052)
  Cytochrome c oxidase, cbb3-type (M00156)
  Deoxyribonucleotide biosynthesis, ADP/GDP/CDP/UDP => dATP/dGTP/dCTP/dUTP (M00053)
  CMP-KDO biosynthesis, ribulose-5P => CMP-KDO (M00063)
  ADP-LDmanHep biosynthesis, sedoheptulose-7P => ADP-LDmanHep (M00064)
  NADH:quinone oxidoreductase, prokaryotes (M00144)
  Citrate cycle, first carbon oxidation, oxaloacetate => 2-oxoglutarate (M00010)
  Glycolysis, core module involving three-carbon compounds (M00002)
  Gluconeogenesis, oxaloacetate => fructose-6P (M00003)
  PRPP biosynthesis, ribose-5P => PRPP (M00005)
  NAD biosynthesis, aspartate => quinolinate => NAD (M00115)
  Pentose phosphate pathway, non-oxidative phase, fructose-6P => ribose-5P (M00007)
  Proline biosynthesis, glutamate => proline (M00015)
  Methionine biosynthesis, aspartate => homoserine => methionine (M00017)
  Threonine biosynthesis, aspartate => homoserine => threonine (M00018)
  Coenzyme A biosynthesis, pantothenate => CoA (M00120)
  Heme biosynthesis, plants and bacteria, glutamate => heme (M00121)
  Biotin biosynthesis, pimeloyl-ACP/CoA => biotin (M00123)
  Cytochrome bc1 complex respiratory unit (M00151)
  Dissimilatory nitrate reduction, nitrate => ammonia (M00530)
  Sulfur oxidation, SOX system, thiosulfate => sulfate (M00595)
  Isoleucine biosynthesis, threonine => 2-oxobutanoate => isoleucine (M00570)
  F-type ATPase, prokaryotes and chloroplasts (M00157)
  Phosphate acetyltransferase-acetate kinase pathway, acetyl-CoA => acetate (M00579)
  Leucine biosynthesis, 2-oxoisovalerate => 2-oxoisocaproate (M00432)
  Fatty acid biosynthesis, initiation (M00082)
  Fatty acid biosynthesis, elongation (M00083)
  Pyruvate oxidation, pyruvate => acetyl-CoA (M00307)
  Phosphatidylethanolamine (PE) biosynthesis, PA => PS => PE (M00093)
  Arginine biosynthesis, ornithine => arginine (M00844)
  dTDP-L-Rha biosynthesis, Glc-1P => dTDP-L-Rha (M00793)
  Molybdenum cofactor biosynthesis, GTP => molybdenum cofactor (M00880)
  Menaquinone biosynthesis, modified futalosine pathway (M00931)
  UDP-GlcNAc biosynthesis, prokaryotes, Fru-6P => UDP-GlcNAc (M00909)
  UDP-MurNAc biosynthesis, Fru-6P => UDP-MurNAc (M00995)
  PreQ1 biosynthesis, GTP => 7-Aminomethyl-7-deazaguanine (M00988)
  CMP-Leg5Ac7Ac biosynthesis, UDP-BacNAc4NAc => CMP-Leg5Ac7Ac (M01011)
  UDP-Galf biosynthesis, UDP-Glc => UDP-Galf (M01004)
  Sulfide oxidation, sulfide => sulfur (M00985)
